MAG1 (Sahak212/metabolic_models): photorespiration II
Organism: an organism or community that the file does not name
6 reactions and 6 genes.

1. 2-Phosphoglycolate phosphohydrolase, EC 3.1.3.18
   H2O + 2-Phosphoglycolate → Phosphate + Glycolate  (cytosol)
   Genes: gnl_Prokka_MAG1_2_904679_905380

2. D-Glycerate:NAD+ 2-oxidoreductase, EC 1.1.1.81
   NAD + Glycerate ⇌ H+ + NADH + Hydroxypyruvate  (cytosol)
   Genes: gnl_Prokka_MAG1_2_1617006_1618583

3. L-Serine:glyoxylate aminotransferase, EC 2.6.1.45
   Glyoxalate + L-Serine ⇌ Glycine + Hydroxypyruvate  (cytosol)
   Genes: gnl_Prokka_MAG1_2_1265429_1264353

4. 5,10-Methylenetetrahydrofolate:glycine hydroxymethyltransferase, EC 2.1.2.1
   H2O + Glycine + 5-10-Methylenetetrahydrofolate ⇌ L-Serine + Tetrahydrofolate  (cytosol)
   Genes: gnl_Prokka_MAG1_2_226955_228043

5. 5,10-methylenetetrahydromethanopterin:glycine hydroxymethyltransferase, EC 2.1.2.1
   L-Serine + H4MPT → H2O + Glycine + 5,10-Methylenetetrahydromethanopterin  (cytosol)
   Genes: gnl_Prokka_MAG1_2_226955_228043

6. 2-Phospho-D-glycerate 2,3-phosphomutase, EC 5.4.2.12
   2-Phospho-D-glycerate ⇌ 3-Phosphoglycerate  (cytosol)
   Genes: gnl_Prokka_MAG1_2_1485723_1484572 or gnl_Prokka_MAG1_2_1043649_1044872

Genes: gnl_Prokka_MAG1_2_1265429_1264353, gnl_Prokka_MAG1_2_226955_228043, gnl_Prokka_MAG1_2_904679_905380, gnl_Prokka_MAG1_2_1617006_1618583, gnl_Prokka_MAG1_2_1485723_1484572, gnl_Prokka_MAG1_2_1043649_1044872